Glycine, serine and threonine metabolism in an organism or community that the file does not name
Subsystem of 515619.6.PATRIC.KEGGprot.bhi (csbl/cdifficile_diet_interactions), a genome-scale metabolic model of an organism or community that the file does not name. It holds 23 reactions and 23 genes.
The model file names no subsystems; reactions are grouped by the subsystem or pathway that their identifiers have in BiGG, VMH, KEGG or MetaCyc, so a group may be only a fragment of its pathway.
Gene identifiers with a prefix, such as ere:EUBREC_2796, appear to be sequence matches in KEGG and can belong to other species.

1. Aspartate Kinase (rxn27724_c), EC 2.7.2.4
   ATP + L-Aspartate <=> 4-Phospho-L-aspartate + ADP  (cytosol)
   Genes: ere:EUBREC_2796

2. Aspartate-Semialdehyde Dehydrogenase (rxn33374_c), EC 1.2.1.11
   NADPH + H+ + 4-Phospho-L-aspartate <=> NADP + Phosphate + L-Aspartate4-semialdehyde  (cytosol)
   Genes: ert:EUR_17310 or kci:CKCE_0405

3. Homoserine Dehydrogenase (rxn27933_c), EC 1.1.1.3
   NAD + L-Homoserine <=> L-Aspartate4-semialdehyde + NADH + H+  (cytosol)
   Genes: ere:EUBREC_0724

4. Homoserine Dehydrogenase (rxn27932_c), EC 1.1.1.3
   NADP + L-Homoserine <=> NADPH + H+ + L-Aspartate4-semialdehyde  (cytosol)
   Genes: ere:EUBREC_0724

5. L-O-Phosphoserine phosphohydrolase (rxn30983_c), EC 3.1.3.3
   H2O + phosphoserine => Phosphate + L-Serine  (cytosol)
   Genes: ere:EUBREC_2971

6. Tryptophan Synthase (rxn33994_c), EC 4.2.1.20
   L-Serine + Indoleglycerol phosphate <=> H2O + L-Tryptophan + Glyceraldehyde3-phosphate  (cytosol)
   Genes: ere:EUBREC_2976 or ere:EUBREC_2975

7. 5,10-Methylenetetrahydrofolate:glycine hydroxymethyltransferase (rxn38130_c), EC 2.1.2.1
   Tetrahydrofolate + L-Serine <=> H2O + Glycine + 5-10-Methylenetetrahydrofolate  (cytosol)
   Genes: emt:CPZ25_004365 or ere:EUBREC_1119

8. Glycine Transaminase (rxn35212_c), EC 2.6.1.4, 2.6.1.44
   Glyoxalate + L-Glutamate <=> 2-Oxoglutarate + Glycine  (cytosol)
   Genes: labt:FIU93_01325

9. 3Php Transaminase (rxn20630_c), EC 2.6.1.52
   phosphoserine + 2-Oxoglutarate <=> 3-Phosphonooxypyruvate + L-Glutamate  (cytosol)
   Genes: ere:EUBREC_1875

10. Phosphoglycerate Dehydrogenase (rxn31801_c), EC 1.1.1.95
   NAD + 3-Phosphoglycerate <=> NADH + H+ + 3-Phosphonooxypyruvate  (cytosol)
   Genes: ere:EUBREC_1207 or ere:EUBREC_1874

11. Serine--Glyoxylate Aminotransferase (rxn33134_c), EC 2.6.1.45
   Glyoxalate + L-Serine <=> Hydroxypyruvate + Glycine  (cytosol)
   Genes: labt:FIU93_01325

12. Rxn0-5234.M.Chlamyexp.L-Allo-Threonine (rxn38981_c), EC 4.1.2.48, 4.1.2.49, 4.1.2.5
   L-Allothreonine <=> Glycine + Acetaldehyde  (cytosol)
   Genes: ere:EUBREC_2364

13. Threonine Aldolase (rxn35214_c), EC 4.1.2.5
   L-Threonine <=> Glycine + Acetaldehyde  (cytosol)
   Genes: ere:EUBREC_2364

14. Serine--Pyruvate Aminotransferase (rxn33642_c), EC 2.6.1.51
   Pyruvate + L-Serine <=> L-Alanine + Hydroxypyruvate  (cytosol)
   Genes: labt:FIU93_01325

15. D-Glycerate Dehydrogenase (rxn27943_c), EC 1.1.1.26, 1.1.1.29, 1.1.1.81
   NAD + Glycerate <=> NADH + H+ + Hydroxypyruvate  (cytosol)
   Genes: ere:EUBREC_0353

16. L-Serine Ammonia-Lyase (rxn32961_c), EC 4.2.1.13, 4.3.1.17, 4.3.1.19
   L-Serine => NH3 + Pyruvate  (cytosol)
   Genes: era:ERE_15820

17. Cdp-Diacylglycerol:L-Serine 3-Phosphatidyltransferase (rxn06044_c), EC 2.7.8.8
   L-Serine + CDP-diacylglycerol <=> CMP + H+ + ps_BS  (cytosol)
   Genes: ere:EUBREC_2566

18. ATP:L-homoserine O-phosphotransferase (rxn38153_c), EC 2.7.1.39
   L-Homoserine + ATP => ADP + H+ + O-Phospho-L-homoserine  (cytosol)
   Genes: ere:EUBREC_2971

19. O-Phospho-L-homoserine phospho-lyase (adding water) (rxn31088_c), EC 4.2.3.1, 4.2.99.2
   O-Phospho-L-homoserine + H2O => L-Threonine + Phosphate  (cytosol)
   Genes: ere:EUBREC_1992

20. R09800 (rxn16641_c), EC 3.5.4.44
   Ectoine + H2O <=> (2S)-2-acetamido-4-aminobutanoate  (cytosol)
   Genes: pye:A6J80_21895 or hli:HLI_13335

21. Aminoacetone:Oxygen Oxidoreductase(Deaminating) (rxn33386_c), EC 1.4.3.21, 1.4.3.4
   Aminoacetone + H2O + O2 => NH3 + H2O2 + 2-Oxopropanal  (cytosol)
   Genes: rrs:RoseRS_2594

22. Creatine amidinohydrolase (rxn01142_c), EC 3.5.3.3
   Creatine + H2O => Urea + Sarcosine  (cytosol)
   Genes: cfn:CFAL_02435

23. SARCOX-RXN (rxn31075_c), EC 1.5.3.1
   O2 + Sarcosine + H2O => H2O2 + Glycine + Formaldehyde  (cytosol)
   Genes: ctc:CTC_02435